Organism: Saccharomyces cerevisiae S288C
Source: YMDB

Proteins:
Probable 1-acyl-sn-glycerol-3-phosphate acyltransferase (SLC1, YDL052C, P33333); Glycerol-3-phosphate O-acyltransferase 1 (GPT1, YBL011W, P32784); Glycerol-3-phosphate O-acyltransferase 2 (GPT2, YKR067W, P36148); Lysophospholipid acyltransferase (ALE1, YOR175C, Q08548); CDP-diacylglycerol--glycerol-3-phosphate 3-phosphatidyltransferase (PGS1, YCL004W, P25578); Phosphatidate cytidylyltransferase (CDS1, YBR029C, P38221); Cardiolipin synthase (CRD1, YDL142C, Q07560); Lipase 5 (TGL5, YOR081C, Q12043); Lipase 4 (TGL4, YKR089C, P36165); Phosphatidylglycerophosphatase GEP4, mitochondrial (GEP4, YHR100C, P38812); Taz1p (N1NWI7); Cld1p (N1P9W4); Mitochondrial distribution and morphology protein 35 (MDM35, YKL053C-A, O60200); Mitochondrial distribution and morphology protein 10 (MDM10, YAL010C, P18409); Maintenance of mitochondrial morphology protein 1 (MMM1, YLL006W, P41800); Mitochondrial distribution and morphology protein 34 (MDM34, YGL219C, P53083); Phosphatidate cytidylyltransferase, mitochondrial (TAM41, YGR046W, P53230); Protein UPS1, mitochondrial (UPS1, YLR193C, Q05776); Lysophosphatidic acid:oleoyl-CoA acyltransferase 1 (LOA1, YPR139C, Q06508); Mitochondrial distribution and morphology protein 12 (MDM12, YOL009C, Q92328)

Metabolites:
Coenzyme A; Glycerol 3-phosphate; Pyrophosphate; LPA(16:0/0:0); Cytidine triphosphate; Palmityl-CoA; Dihydroxyacetone phosphate; Cytidine monophosphate; NADPH; NADP; hexadec-2-enoyl-CoA; palmitoyl-CoA; hydron; water; phosphate; PA(16:0/16:1(9Z)); CL(14:1(11Z)/16:1(9Z)/18:0/18:0); 1-MLCL(0:0/16:0/16:0/16:0); 2-MLCL(16:0/16:0/16:0/0:0); CDP-DG(14:1(11Z)/16:1(9Z)); CDP-DG(18:0/18:0); PA(14:1(11Z)/16:1(9Z)); PGP(14:1(11Z)/16:1(9Z)); PG(14:1(11Z)/16:1(9Z)); Glycerone phosphate

Reactions of these enzymes among the pathway's metabolites:
1. PA(14:1(11Z)/16:1(9Z)) + Hydrogen Ion + Cytidine triphosphate => Pyrophosphate + CDP-DG(14:1(11Z)/16:1(9Z)); enzyme: Phosphatidate cytidylyltransferase (CDS1), Phosphatidate cytidylyltransferase, mitochondrial (TAM41)
2. CDP-DG(14:1(11Z)/16:1(9Z)) + Glycerol 3-phosphate => PGP(14:1(11Z)/16:1(9Z)) + Hydrogen Ion + Cytidine monophosphate; enzyme: CDP-diacylglycerol--glycerol-3-phosphate 3-phosphatidyltransferase (PGS1)
3. PGP(14:1(11Z)/16:1(9Z)) + Water => Phosphate + PG(14:1(11Z)/16:1(9Z)); enzyme: Phosphatidylglycerophosphatase GEP4, mitochondrial (GEP4)
4. PG(14:1(11Z)/16:1(9Z)) + CDP-DG(18:0/18:0) => Cytidine monophosphate + Hydrogen Ion + CL(14:1(11Z)/16:1(9Z)/18:0/18:0); enzyme: Cardiolipin synthase (CRD1)
5. CL(14:1(11Z)/16:1(9Z)/18:0/18:0) => 1-MLCL(0:0/16:0/16:0/16:0); enzyme: Cld1p (N1P9W4)
6. 2-MLCL(16:0/16:0/16:0/0:0) => CL(14:1(11Z)/16:1(9Z)/18:0/18:0); enzyme: Taz1p (N1NWI7)

Pathway: Cardiolipin Biosynthesis CL(14:1(11Z)/16:1(9Z)/18:0/18:0) (PW010185)